Cardiolipin Biosynthesis CL(a-13:0/16:0/17:0/i-22:0) (SMP0234665)

Organism: Homo sapiens
Category: Metabolite Pathway / Metabolic

Description:
Cardiolipin (CL) is an important component of the inner mitochondrial membrane where it constitutes about 20% of the total lipid composition. It is essential for the optimal function of numerous enzymes that are involved in mitochondrial energy metabolism (Wikipedia). Cardiolipin biosynthesis occurs mainly in the mitochondria, but there also exists an alternative synthesis route for CDP-diacylglycerol that takes place in the endoplasmic reticulum. This second route may supplement this pathway. All membrane-localized enzymes are coloured dark green in the image. First, dihydroxyacetone phosphate (or glycerone phosphate) from glycolysis is used by the cytosolic enzyme glycerol-3-phosphate dehydrogenase [NAD(+)] to synthesize sn-glycerol 3-phosphate. Second, the mitochondrial outer membrane enzyme glycerol-3-phosphate acyltransferase esterifies an acyl-group to the sn-1 position of sn-glycerol 3-phosphate to form 1-acyl-sn-glycerol 3-phosphate (lysophosphatidic acid or LPA). Third, the enzyme 1-acyl-sn-glycerol-3-phosphate acyltransferase converts LPA into phosphatidic acid (PA or 1,2-diacyl-sn-glycerol 3-phosphate) by esterifying an acyl-group to the sn-2 position of the glycerol backbone. PA is then transferred to the inner mitochondrial membrane to continue cardiolipin synthesis. Fourth, magnesium-dependent phosphatidate cytidylyltransferase catalyzes the conversion of PA into CDP-diacylglycerol. Fifth, CDP-diacylglycerol--glycerol-3-phosphate 3-phosphatidyltransferase synthesizes phosphatidylglycerophosphate (PGP). Sixth, phosphatidylglycerophosphatase and protein-tyrosine phosphatase dephosphorylates PGP to form phosphatidylglycerol (PG). Last, cardiolipin synthase catalyzes the synthesis of cardiolipin by transferring a phosphatidyl group from a second CDP-diacylglycerol to PG. It requires a divalent metal cation cofactor.

Reactions among these elements:
1. Dihydroxyacetone phosphate + NADH => Glycerol 3-phosphate + NAD; enzyme: Glycerol-3-phosphate dehydrogenase [NAD(+)], cytoplasmic (GPD1)
2. Anteisotridecanoyl-CoA + Glycerol 3-phosphate => Coenzyme A + LysoPA(a-13:0/0:0); enzyme: Glycerol-3-phosphate acyltransferase (GPAM)

Proteins:
Glycerol-3-phosphate dehydrogenase [NAD(+)], cytoplasmic (GPD1, P21695); 1-Acyl-sn-glycerol-3-phosphate acyltransferase epsilon (AGPAT5, Q9NUQ2); Phosphatidate cytidylyltransferase 2 (CDS2, O95674); CDP-diacylglycerol--glycerol-3-phosphate 3-phosphatidyltransferase, mitochondrial (PGS1, Q32NB8); Phosphatidylglycerophosphatase and protein-tyrosine phosphatase 1 (PTPMT1, Q8WUK0); Cardiolipin synthase (CRLS1, Q9UJA2); Glycerol-3-phosphate acyltransferase

Genes in the diagram:
GPAM

Metabolites:
Anteisotridecanoyl-CoA; Coenzyme A; Cytidine monophosphate; Cytidine triphosphate; Dihydroxyacetone phosphate; Glycerol 3-phosphate; Hydrogen Ion; LysoPA(a-13:0/0:0); NAD; NADH; PG(16:0/16:0); Phosphate; Pyrophosphate; Water

References:
PMID 16678169, PMID 21173190, PMID 22409430, PMID 18238778, PMID 16460752, PMID 24549054, PMID 7772607, PMID 14702039, PMID 17974005